Cardiolipin Biosynthesis CL(18:4(6Z,9Z,12Z,15Z)/14:0/16:0/16:0) (SMP0296959)

Organism: Mus musculus
Category: Metabolite Pathway / Metabolic

Description
Cardiolipin (CL) is an important component of the inner mitochondrial membrane where it constitutes about 20% of the total lipid composition. It is essential for the optimal function of numerous enzymes that are involved in mitochondrial energy metabolism (Wikipedia). Cardiolipin biosynthesis occurs mainly in the mitochondria, but there also exists an alternative synthesis route for CDP-diacylglycerol that takes place in the endoplasmic reticulum. This second route may supplement this pathway. All membrane-localized enzymes are coloured dark green in the image. First, dihydroxyacetone phosphate (or glycerone phosphate) from glycolysis is used by the cytosolic enzyme glycerol-3-phosphate dehydrogenase [NAD(+)] to synthesize sn-glycerol 3-phosphate. Second, the mitochondrial outer membrane enzyme glycerol-3-phosphate acyltransferase esterifies an acyl-group to the sn-1 position of sn-glycerol 3-phosphate to form 1-acyl-sn-glycerol 3-phosphate (lysophosphatidic acid or LPA). Third, the enzyme 1-acyl-sn-glycerol-3-phosphate acyltransferase converts LPA into phosphatidic acid (PA or 1,2-diacyl-sn-glycerol 3-phosphate) by esterifying an acyl-group to the sn-2 position of the glycerol backbone. PA is then transferred to the inner mitochondrial membrane to continue cardiolipin synthesis. Fourth, magnesium-dependent phosphatidate cytidylyltransferase catalyzes the conversion of PA into CDP-diacylglycerol. Fifth, CDP-diacylglycerol--glycerol-3-phosphate 3-phosphatidyltransferase synthesizes phosphatidylglycerophosphate (PGP). Sixth, phosphatidylglycerophosphatase and protein-tyrosine phosphatase dephosphorylates PGP to form phosphatidylglycerol (PG). Last, cardiolipin synthase catalyzes the synthesis of cardiolipin by transferring a phosphatidyl group from a second CDP-diacylglycerol to PG. It requires a divalent metal cation cofactor.

Reactions among these elements
1. Dihydroxyacetone phosphate + NADH => Glycerol 3-phosphate + NAD; enzyme: Glycerol-3-phosphate dehydrogenase [NAD(+)], cytoplasmic (Gpd1)
2. Stearidonoyl-CoA + Glycerol 3-phosphate => Coenzyme A + LysoPA(18:4(6Z,9Z,12Z,15Z)/0:0); enzyme: Glycerol-3-phosphate acyltransferase (Gpam)

Proteins
Glycerol-3-phosphate dehydrogenase [NAD(+)], cytoplasmic (Gpd1, P13707); Glycerol-3-phosphate dehydrogenase [NAD(+)], cytoplasmic (Gpd1, Q5DTS5); 1-Acyl-sn-glycerol-3-phosphate acyltransferase epsilon (Agpat5, Q9D1E8); 1-acyl-sn-glycerol-3-phosphate acyltransferase epsilon (Agpat5, Q8CGN6); Phosphatidate cytidylyltransferase 2 (Cds2, Q99L43); Phosphatidate cytidylyltransferase 2 (Cds2, Q6NSU1); CDP-diacylglycerol--glycerol-3-phosphate 3-phosphatidyltransferase, mitochondrial (Pgs1, Q8BHF7); CDP-diacylglycerol--glycerol-3-phosphate 3-phosphatidyltransferase, mitochondrial (Pgs1, Q8R4R7); Phosphatidylglycerophosphatase and protein-tyrosine phosphatase 1 (Ptpmt1, Q66GT5); Phosphatidylglycerophosphatase and protein-tyrosine phosphatase 1 (Ptpmt1, Q9D622); Glycerol-3-phosphate acyltransferase; Cardiolipin synthase

Genes in the diagram
Gpam, Crls1

Metabolites
CDP-DG(16:0/16:0); Coenzyme A; Cytidine monophosphate; Cytidine triphosphate; Dihydroxyacetone phosphate; Glycerol 3-phosphate; Hydrogen Ion; LysoPA(18:4(6Z,9Z,12Z,15Z)/0:0); NAD; NADH; PA(18:4(6Z,9Z,12Z,15Z)/14:0); PG(16:0/16:0); Phosphate; Pyrophosphate; Stearidonoyl-CoA; Tetradecanoyl-CoA ; Water

References
PMID 3027100, PMID 3755721, PMID 3015943, PMID 1721057, PMID 16682971, PMID 16141072